A KEGG organism pathway
Organism: Streptomyces sp. ID38640 (Prokaryotes > Bacteria > Actinomycetota > Streptomyces)
The steps and any description are KEGG's general ones. This genome's genes are matched to them by orthology.
Only part of this genome's gene assignments is listed here.

Reactions:
* L-Aspartate 4-semialdehyde => (2S,4S)-4-Hydroxy-2,3,4,5-tetrahydrodipicolinate. L-Aspartate 4-semialdehyde + Pyruvate <=> (2S,4S)-4-Hydroxy-2,3,4,5-tetrahydrodipicolinate + H2O (R10147, EC 4.3.3.7). Catalysed by 4-hydroxy-tetrahydrodipicolinate synthase: G7Z12_26575.
* 2,3,4,5-Tetrahydrodipicolinate => N-Succinyl-2-L-amino-6-oxoheptanedioate. Succinyl-CoA + 2,3,4,5-Tetrahydrodipicolinate + H2O <=> CoA + N-Succinyl-2-L-amino-6-oxoheptanedioate (R04365, EC 2.3.1.117). Catalysed by 2,3,4,5-tetrahydropyridine-2,6-dicarboxylate N-succinyltransferase: dapD (G7Z12_28395).
* N-Succinyl-2-L-amino-6-oxoheptanedioate <=> N-Succinyl-LL-2,6-diaminoheptanedioate. N-Succinyl-LL-2,6-diaminoheptanedioate + 2-Oxoglutarate <=> N-Succinyl-2-L-amino-6-oxoheptanedioate + L-Glutamate (R04475, EC 2.6.1.17). Catalysed by N-succinyldiaminopimelate aminotransferase: G7Z12_19560.
* UDP-N-acetylmuramoyl-L-alanyl-gamma-D-glutamyl-meso-2,6-diaminopimelate => UDP-N-acetylmuramoyl-L-alanyl-D-glutamyl-6-carboxy-L-lysyl-D-alanyl-D-alanine. ATP + UDP-N-acetylmuramoyl-L-alanyl-gamma-D-glutamyl-meso-2,6-diaminopimelate + D-Alanyl-D-alanine <=> ADP + Orthophosphate + UDP-N-acetylmuramoyl-L-alanyl-D-glutamyl-6-carboxy-L-lysyl-D-alanyl-D-alanine (R04617, EC 6.3.2.10). Catalysed by UDP-N-acetylmuramoyl-tripeptide--D-alanyl-D-alanine ligase: murF (G7Z12_27510).

Name of this pathway: Lysine biosynthesis - Streptomyces sp. ID38640
KEGG pathway stid00300
Class: Metabolism > Amino acid metabolism

Modules complete in this genome:
* Lysine biosynthesis, succinyl-DAP pathway, aspartate => lysine (M00016)
